One subsystem of . (ModelSEED/MicrobiomeNotebooks), a genome-scale metabolic model of Mediterraneibacter gnavus ATCC 29149: 123 reactions and 166 genes.
The model file names no subsystems; reactions are grouped by the subsystem or pathway that their identifiers have in BiGG, VMH, KEGG or MetaCyc, so a group may be only a fragment of its pathway.

- H+ [extracellular] + Fumarate [extracellular] ⇌ H+ [cytosol] + Fumarate [cytosol]. Transport of dicarboxylates, extracellular (EC 2.A.56.-.-), encoded by MMHOAN_02885 or MMHOAN_02930.
- H+ [extracellular] + Nitrite [extracellular] ⇌ H+ [cytosol] + Nitrite [cytosol]. nitrite transport in via proton symport, reversible, encoded by MMHOAN_05755.
- Succinate [extracellular] + H+ [extracellular] ⇌ Succinate [cytosol] + H+ [cytosol]. Transport of succinate, extracellular (EC 2.A.56.-.-), encoded by MMHOAN_02885 or MMHOAN_02930.
- H2O [cytosol] + ATP [cytosol] + L-methionine R-oxide [extracellular] → ADP [cytosol] + Phosphate [cytosol] + H+ [cytosol] + L-methionine R-oxide [cytosol]. L-methionine R-oxide transport via ABC system, encoded by MMHOAN_00065 and MMHOAN_00070.
- H2O [cytosol] + ATP [cytosol] + Pb [cytosol] → ADP [cytosol] + Phosphate [cytosol] + H+ [cytosol] + Pb [extracellular]. Lead (Pb+2) ABC transporter, encoded by MMHOAN_02770 or MMHOAN_02780 or MMHOAN_04450 or MMHOAN_10275.
- H2O [cytosol] + ATP [cytosol] + L-alanylglycine [extracellular] → ADP [cytosol] + Phosphate [cytosol] + H+ [cytosol] + L-alanylglycine [cytosol]. oligopeptide-transporting ATPase (EC 3.6.3.23, 3.A.1.5.-), encoded by MMHOAN_10340 or MMHOAN_11025.
- H2O [cytosol] + ATP [cytosol] + ala-L-Thr-L [extracellular] → ADP [cytosol] + Phosphate [cytosol] + H+ [cytosol] + ala-L-Thr-L [cytosol]. Dipeptide transport via ABC system (ala-thr) (EC 3.A.1.5.-), encoded by MMHOAN_10340 or MMHOAN_11025.
- PPi [cytosol] + H+ [cytosol] → PPi [extracellular] + H+ [extracellular]. phosphate ABC transporter permease protein, encoded by MMHOAN_10825.
- H2O [cytosol] + ATP [cytosol] + ala-L-glu-L [extracellular] → ADP [cytosol] + Phosphate [cytosol] + H+ [cytosol] + ala-L-glu-L [cytosol]. Dipeptide transport via ABC system (ala-glu) (EC 3.A.1.5.-), encoded by MMHOAN_10340 or MMHOAN_11025.
- Phosphoenolpyruvate [cytosol] + Salicin [extracellular] ⇌ Pyruvate [cytosol] + Salicin-6P [cytosol]. salicin transport via PEP:Pyr PTS, encoded by MMHOAN_12205 and MMHOAN_01465 and MMHOAN_05865.
- Phosphoenolpyruvate [cytosol] + GLUM [extracellular] ⇌ Pyruvate [cytosol] + D-Glucosamine phosphate [cytosol]. D-glucosamine transport via PEP:Pyr PTS, encoded by MMHOAN_01465 and MMHOAN_05865.
- Phosphoenolpyruvate [cytosol] + D-Fructose [extracellular] ⇌ Pyruvate [cytosol] + D-fructose-1-phosphate [cytosol]. D-fructose transport via PEP:Pyr PTS, encoded by MMHOAN_01465 and (MMHOAN_09885 or MMHOAN_09890) and (MMHOAN_09885 or MMHOAN_09890) and MMHOAN_05865 and (MMHOAN_09885 or MMHOAN_09890).
- Phosphoenolpyruvate [cytosol] + D-Mannitol [extracellular] ⇌ Pyruvate [cytosol] + D-mannitol-1-phosphate [cytosol]. mannitol transport via PEP:Pyr PTS, encoded by MMHOAN_01465 and MMHOAN_05865.
- Phosphoenolpyruvate [cytosol] + Maltose [extracellular] ⇌ Pyruvate [cytosol] + maltose-6-phosphate [cytosol]. maltose transport via PEP:Pyr PTS, encoded by MMHOAN_01465 and MMHOAN_05865.
- Phosphoenolpyruvate [cytosol] + Sucrose [extracellular] ⇌ Pyruvate [cytosol] + 6-Phosphosucrose [cytosol]. sucrose transport via PEP:Pyr PTS, encoded by (MMHOAN_03830 or MMHOAN_12395) and MMHOAN_01465 and MMHOAN_05865 and (MMHOAN_03830 or MMHOAN_12395).
- Phosphoenolpyruvate [cytosol] + Dulcose [extracellular] ⇌ Pyruvate [cytosol] + Galactitol 1-phosphate [cytosol]. Galactitol transport via PEP:Pyr PTS, encoded by MMHOAN_01465 and MMHOAN_05865.
- Phosphoenolpyruvate [cytosol] + N-Acetyl-D-glucosamine [extracellular] ⇌ Pyruvate [cytosol] + N-Acetyl-D-glucosamine 6-phosphate [cytosol]. N-Acetyl-D-glucosamine transport via PEP:Pyr PTS, encoded by MMHOAN_01465 and MMHOAN_05865.
- Phosphoenolpyruvate [cytosol] + Ursin [extracellular] ⇌ Pyruvate [cytosol] + Arbutin-6P [cytosol]. arbutin transport via PEP:Pyr PTS, encoded by MMHOAN_12205 and MMHOAN_01465 and MMHOAN_05865.
- Phosphoenolpyruvate [cytosol] + D-Mannose [extracellular] ⇌ Pyruvate [cytosol] + D-mannose-6-phosphate [cytosol]. D-mannose transport via PEP:Pyr PTS, encoded by (MMHOAN_01440 or MMHOAN_13310) and (MMHOAN_01450 or MMHOAN_13300) and MMHOAN_13310 and (MMHOAN_01430 or MMHOAN_13315) and (MMHOAN_01445 or MMHOAN_13305) and (MMHOAN_01430 or MMHOAN_13315) and MMHOAN_01465 and MMHOAN_05865 and (MMHOAN_01445 or MMHOAN_13305) and (MMHOAN_01450 or MMHOAN_13300).
- Phosphoenolpyruvate [cytosol] + TRHL [extracellular] ⇌ Pyruvate [cytosol] + Trehalose 6-phosphate [cytosol]. trehalose transport via PEP:Pyr PTS, encoded by MMHOAN_01465 and MMHOAN_05865.
- Phosphoenolpyruvate [cytosol] + CELB [extracellular] ⇌ Pyruvate [cytosol] + cellobiose 6-phoshate [cytosol]. cellobiose transport via PEP:Pyr PTS, encoded by (MMHOAN_07335 or MMHOAN_14400) and (MMHOAN_07350 or MMHOAN_14410) and (MMHOAN_07350 or MMHOAN_14410) and MMHOAN_14405 and MMHOAN_07345.
- Pyruvate [extracellular] + H+ [extracellular] ⇌ Pyruvate [cytosol] + H+ [cytosol]. pyruvate reversible transport via proton symport, no gene assigned.
- H2O [cytosol] + ATP [cytosol] + Ca2+ [cytosol] → ADP [cytosol] + Phosphate [cytosol] + Ca2+ [extracellular] + H+ [cytosol]. calcium efflux  via ABC system (EC 3.6.3.-, 3.6.3.8, 7.2.2.h), encoded by MMHOAN_11505.
- H2O [cytosol] + ATP [cytosol] + Cd2+ [cytosol] → ADP [cytosol] + Phosphate [cytosol] + H+ [cytosol] + Cd2+ [extracellular]. Cadmium-translocating P-type ATPase (EC 3.6.3.3, 3.6.3.46, 3.A.3.-.-), encoded by MMHOAN_02770 or MMHOAN_02780 or MMHOAN_04450 or MMHOAN_10275.
- H2O [cytosol] + ATP [cytosol] + Glycerol-3-phosphate [extracellular] → ADP [cytosol] + Phosphate [cytosol] + H+ [cytosol] + Glycerol-3-phosphate [cytosol]. ATP phosphohydrolase (glycerol-3-phosphate-importing) (EC 3.6.3.20, 7.6.2.j), encoded by MMHOAN_00165.
- L-Glutamate [extracellular] + Na+ [extracellular] ⇌ L-Glutamate [cytosol] + Na+ [cytosol]. Na+/glutamate symport, encoded by MMHOAN_00720 or MMHOAN_03810.
- L-Glutamate [extracellular] + H+ [extracellular] ⇌ L-Glutamate [cytosol] + H+ [cytosol]. GLUt2, encoded by MMHOAN_00720 or MMHOAN_03810.
- H2O [cytosol] + ATP [cytosol] + L-Leucine [extracellular] → ADP [cytosol] + Phosphate [cytosol] + H+ [cytosol] + L-Leucine [cytosol]. nonpolar-amino-acid-transporting ATPase (EC 3.6.3.22), encoded by MMHOAN_03175.
- H+ [extracellular] + chromate [cytosol] ⇌ H+ [cytosol] + chromate [extracellular]. chromate transport out via proton antiport (EC 2.A.51.-.-), encoded by MMHOAN_11315.
- H2O [cytosol] + ATP [cytosol] + Cys-Gly [extracellular] → ADP [cytosol] + Phosphate [cytosol] + H+ [cytosol] + Cys-Gly [cytosol]. oligopeptide-transporting ATPase (EC 3.6.3.23, 3.A.1.5.-), encoded by MMHOAN_10340 or MMHOAN_11025.
- H+ [extracellular] + GLCN [extracellular] ⇌ H+ [cytosol] + GLCN [cytosol]. D-gluconate transport via proton symport, reversible, encoded by MMHOAN_09600.
- NH3 [extracellular] ⇌ NH3 [cytosol]. Ammonia transport via diffusion, encoded by MMHOAN_10470 or MMHOAN_10470.
- H2O [cytosol] + ATP [cytosol] + Ni2+ [extracellular] → ADP [cytosol] + Phosphate [cytosol] + H+ [cytosol] + Ni2+ [cytosol]. nickel transport via ABC system (EC 3.6.3.24, 7.2.2.i), encoded by MMHOAN_11020.
- H+ [extracellular] + K+ [extracellular] ⇌ H+ [cytosol] + K+ [cytosol]. potassium irreversible transport via proton symporter (EC 2.A.37.-.-), encoded by MMHOAN_10235 or MMHOAN_10240.
- H2O [cytosol] + ATP [cytosol] + Gly-Met [extracellular] → ADP [cytosol] + Phosphate [cytosol] + H+ [cytosol] + Gly-Met [cytosol]. oligopeptide-transporting ATPase (EC 3.6.3.23, 3.A.1.5.-), encoded by MMHOAN_10340 or MMHOAN_11025.
- H2O [cytosol] + ATP [cytosol] + Phosphate [extracellular] → ADP [cytosol] + 2 Phosphate [cytosol] + H+ [cytosol]. phosphate-transporting ATPase (EC 3.6.3.27, 3.A.1.7.-, 7.3.2.1), encoded by (MMHOAN_03315 and MMHOAN_03325 and MMHOAN_03330 and MMHOAN_03320) or MMHOAN_00300 or MMHOAN_00790 or MMHOAN_00840 or MMHOAN_02010 or MMHOAN_02375 or MMHOAN_02430 or MMHOAN_02570 or MMHOAN_02605 or MMHOAN_03645 or MMHOAN_04215 or MMHOAN_04315 or MMHOAN_04645 or MMHOAN_04840 or MMHOAN_04870 or MMHOAN_05140 or MMHOAN_05145 or MMHOAN_06510 or MMHOAN_06515 or MMHOAN_08240 or MMHOAN_09530 or MMHOAN_09550 or MMHOAN_09775 or MMHOAN_09805 or MMHOAN_11385 or MMHOAN_11445 or MMHOAN_11910 or MMHOAN_12025 or MMHOAN_13035 or MMHOAN_13905 or MMHOAN_14100 or MMHOAN_14105 or MMHOAN_14735.
- H2O [cytosol] + ATP [cytosol] + L-Methionine [extracellular] → ADP [cytosol] + Phosphate [cytosol] + L-Methionine [cytosol] + H+ [cytosol]. nonpolar-amino-acid-transporting ATPase (EC 3.6.3.22), encoded by MMHOAN_00060 and MMHOAN_00070 and MMHOAN_00065.
- H+ [extracellular] + Citrate [extracellular] ⇌ H+ [cytosol] + Citrate [cytosol]. Transport of citrate, extracellular (EC 2.A.1.6.-), encoded by MMHOAN_09515.
- H2O [cytosol] + ATP [cytosol] + ala-L-asp-L [extracellular] → ADP [cytosol] + Phosphate [cytosol] + H+ [cytosol] + ala-L-asp-L [cytosol]. oligopeptide-transporting ATPase (EC 3.6.3.23, 3.A.1.5.-), encoded by MMHOAN_10340 or MMHOAN_11025.
- H+ [extracellular] + Melibiose [extracellular] ⇌ H+ [cytosol] + Melibiose [cytosol]. melibiose transport in via symport, encoded by MMHOAN_02755 or MMHOAN_14935.
- H2O [cytosol] + ATP [cytosol] + Gly-Phe [extracellular] → ADP [cytosol] + Phosphate [cytosol] + H+ [cytosol] + Gly-Phe [cytosol]. Gly-Phe ABC transporters (EC 3.A.1.5.-), encoded by MMHOAN_10340 or MMHOAN_11025.
- H2O [cytosol] + ATP [cytosol] + Spermidine [extracellular] → ADP [cytosol] + Phosphate [cytosol] + H+ [cytosol] + Spermidine [cytosol]. spermidine transport via ABC system (EC 3.6.3.31), encoded by MMHOAN_06245 and MMHOAN_06250 and (MMHOAN_06255 or MMHOAN_10555) and MMHOAN_06245 and MMHOAN_06255.
- H+ [extracellular] + Xylose [extracellular] ⇌ H+ [cytosol] + Xylose [cytosol]. D-xylose transport in via proton symport, encoded by MMHOAN_00575 or MMHOAN_15205.
- H2O [cytosol] + ATP [cytosol] + Ferrichrome [extracellular] → ADP [cytosol] + Phosphate [cytosol] + H+ [cytosol] + Ferrichrome [cytosol]. ferrichrome transport via ABC system, encoded by MMHOAN_05680 and MMHOAN_05660 and (MMHOAN_05670 or MMHOAN_05675).
- H2O [cytosol] + ATP [cytosol] + D-Methionine [extracellular] → ADP [cytosol] + Phosphate [cytosol] + H+ [cytosol] + D-Methionine [cytosol]. D-methionine transport via ABC system (EC 7.4.2.j), encoded by MMHOAN_00065 and MMHOAN_00070.
- L-Aspartate [extracellular] + H+ [extracellular] ⇌ L-Aspartate [cytosol] + H+ [cytosol]. Aspartate-H+ symport, encoded by MMHOAN_03810.
- L-Alanine [extracellular] + H+ [extracellular] ⇌ L-Alanine [cytosol] + H+ [cytosol]. L-alanine transport in via proton symport, encoded by MMHOAN_10205 or MMHOAN_12145.
- L-Alanine [extracellular] + Na+ [extracellular] ⇌ L-Alanine [cytosol] + Na+ [cytosol]. Alanine-Sodium symporter, encoded by MMHOAN_10205 or MMHOAN_12145.
- H2O [cytosol] + ATP [cytosol] + Gly-Cys [extracellular] → ADP [cytosol] + Phosphate [cytosol] + H+ [cytosol] + Gly-Cys [cytosol]. Gly-Cys ABC transporters (EC 3.A.1.5.-), encoded by (MMHOAN_10345 or MMHOAN_11005) and (MMHOAN_10340 or MMHOAN_11025) and MMHOAN_11010.
- H2O [cytosol] + ATP [cytosol] + Putrescine [extracellular] → ADP [cytosol] + Phosphate [cytosol] + H+ [cytosol] + Putrescine [cytosol]. putrescine transport via ABC system (EC 3.6.3.31), encoded by MMHOAN_06245 and MMHOAN_06250 and (MMHOAN_06255 or MMHOAN_10555) and MMHOAN_06245 and MMHOAN_06255.
- H+ [extracellular] + XAN [extracellular] ⇌ H+ [cytosol] + XAN [cytosol]. Xanthine ion-coupled transport (EC 2.A.40.-.-), encoded by MMHOAN_03840 or MMHOAN_06770 or MMHOAN_10265.
- H2O [cytosol] + ATP [cytosol] + Gly-Gln [extracellular] → ADP [cytosol] + Phosphate [cytosol] + H+ [cytosol] + Gly-Gln [cytosol]. oligopeptide-transporting ATPase (EC 3.6.3.23, 3.A.1.5.-), encoded by MMHOAN_10340 or MMHOAN_11025.
- H+ [extracellular] + Riboflavin [extracellular] ⇌ H+ [cytosol] + Riboflavin [cytosol]. riboflavin transport in via proton symport, encoded by MMHOAN_02360.
- H2O [cytosol] + ATP [cytosol] + L-Cysteine [extracellular] → ADP [cytosol] + Phosphate [cytosol] + H+ [cytosol] + L-Cysteine [cytosol]. ATP phosphohydrolase (polar-amino-acid-importing) (EC 3.6.3.21), encoded by MMHOAN_00835.
- H2O [cytosol] + ATP [cytosol] + L-Arabinose [extracellular] → ADP [cytosol] + Phosphate [cytosol] + H+ [cytosol] + L-Arabinose [cytosol]. L-arabinose transport via ABC system, encoded by MMHOAN_00205.
- H2O [cytosol] + ATP [cytosol] + Amylotriose [extracellular] → ADP [cytosol] + Phosphate [cytosol] + H+ [cytosol] + Amylotriose [cytosol]. ATP phosphohydrolase (disaccharide-importing) (EC 3.6.3.18), encoded by MMHOAN_00205 and (MMHOAN_10930 or MMHOAN_14115) and (MMHOAN_10925 or MMHOAN_14225).
- H+ [extracellular] + D-Alanine [extracellular] ⇌ H+ [cytosol] + D-Alanine [cytosol]. D-alanine transport via proton symport (EC 2.A.3.1.-), encoded by MMHOAN_10205 or MMHOAN_12145.
- H2O [cytosol] + ATP [cytosol] + Thyminose [extracellular] → ADP [cytosol] + Phosphate [cytosol] + H+ [cytosol] + Thyminose [cytosol]. monosaccharide-transporting ATPase (EC 3.6.3.17), encoded by MMHOAN_03055.
- H2O [cytosol] + ATP [cytosol] + Maltose [extracellular] → ADP [cytosol] + Phosphate [cytosol] + H+ [cytosol] + Maltose [cytosol]. Maltose-ABC transport (EC 3.6.3.18, 3.6.3.19, 3.A.1.1.-), encoded by (MMHOAN_00205 and (MMHOAN_10930 or MMHOAN_14115) and (MMHOAN_10925 or MMHOAN_14225)) or MMHOAN_10935 or ((MMHOAN_01075 or MMHOAN_14120) and MMHOAN_00205 and (MMHOAN_00160 or MMHOAN_01080 or MMHOAN_09260 or MMHOAN_12620 or MMHOAN_13020)).
- Phosphate [cytosol] + H+ [cytosol] → Phosphate [extracellular] + H+ [extracellular]. Inorganic phosphate transporter (EC 2.A.20.-.-), encoded by MMHOAN_10825.
- Formate [extracellular] + H+ [extracellular] ⇌ Formate [cytosol] + H+ [cytosol]. formate transport in via proton symport, encoded by MMHOAN_05755.
- H2O [cytosol] + ATP [cytosol] + Gly-Tyr [extracellular] → ADP [cytosol] + Phosphate [cytosol] + H+ [cytosol] + Gly-Tyr [cytosol]. Gly-Try ABC transporters (EC 3.A.1.5.-), encoded by MMHOAN_10340 or MMHOAN_11025.
- H+ [cytosol] + Na+ [extracellular] ⇌ H+ [extracellular] + Na+ [cytosol]. Proton sodium antiport, encoded by MMHOAN_11270 or MMHOAN_11610.
- Mn2+ [extracellular] + H+ [extracellular] → Mn2+ [cytosol] + H+ [cytosol]. manganese transport in via proton symport (EC 2.A.55.-.-), encoded by MMHOAN_15160.
- H2O [cytosol] + ATP [cytosol] + L-Methionine S-oxide [extracellular] → ADP [cytosol] + Phosphate [cytosol] + H+ [cytosol] + L-Methionine S-oxide [cytosol]. L-methionine S-oxide transport via ABC system, encoded by MMHOAN_00065 and MMHOAN_00070.
- H2O [cytosol] + ATP [cytosol] + Ala-Leu [extracellular] → ADP [cytosol] + Phosphate [cytosol] + H+ [cytosol] + Ala-Leu [cytosol]. oligopeptide-transporting ATPase (EC 3.6.3.23, 3.A.1.5.-), encoded by MMHOAN_10340 or MMHOAN_11025.
- H2O [cytosol] + ATP [cytosol] + gly-asp-L [extracellular] → ADP [cytosol] + Phosphate [cytosol] + H+ [cytosol] + gly-asp-L [cytosol]. oligopeptide-transporting ATPase (EC 3.6.3.23), encoded by MMHOAN_10340 or MMHOAN_11025.
- D-Glucose [extracellular] + Phosphoenolpyruvate [cytosol] → Pyruvate [cytosol] + D-glucose-6-phosphate [cytosol]. D-glucose transport via PEP:Pyr PTS, encoded by MMHOAN_01465 and MMHOAN_14615 and MMHOAN_14615 and MMHOAN_05865 and MMHOAN_09370 and (MMHOAN_05225 or MMHOAN_05860 or MMHOAN_12955).
- Phosphate [extracellular] + 3 Na+ [extracellular] → Phosphate [cytosol] + 3 Na+ [cytosol]. phosphate transport in/out via three Na+ symporter (EC 2.A.58.-.-), encoded by MMHOAN_03310 or MMHOAN_10780.
- H2O [cytosol] + ATP [cytosol] + gly-pro-L [extracellular] → ADP [cytosol] + Phosphate [cytosol] + H+ [cytosol] + gly-pro-L [cytosol]. Dipeptide transport via ABC system (gly-pro-L) (EC 3.A.1.5.-), encoded by MMHOAN_10340 or MMHOAN_11025.
- Mg [cytosol] ⇌ Mg [extracellular]. magnesium transport in/out via permease (no H+) (EC 1.A.35.-.-), encoded by MMHOAN_04360 or MMHOAN_07060 or MMHOAN_03800.
- H2O [cytosol] + ATP [cytosol] + Gly-Leu [extracellular] → ADP [cytosol] + Phosphate [cytosol] + H+ [cytosol] + Gly-Leu [cytosol]. Gly-Leu ABC transporters (EC 3.A.1.5.-), encoded by MMHOAN_10340 or MMHOAN_11025.
- H2O [cytosol] + ATP [cytosol] + L-Isoleucine [extracellular] → ADP [cytosol] + Phosphate [cytosol] + H+ [cytosol] + L-Isoleucine [cytosol]. nonpolar-amino-acid-transporting ATPase (EC 3.6.3.22), encoded by MMHOAN_03175.
- H2O [cytosol] + ATP [cytosol] + BIOT [extracellular] → ADP [cytosol] + Phosphate [cytosol] + H+ [cytosol] + BIOT [cytosol]. Biotin ABC transporter, encoded by MMHOAN_13260.
- H2O [cytosol] + ATP [cytosol] + Vitamin B12 [extracellular] → ADP [cytosol] + Phosphate [cytosol] + H+ [cytosol] + Vitamin B12 [cytosol]. Vitamin ABC transport, encoded by MMHOAN_07510.
- H2O [cytosol] + ATP [cytosol] + gly-glu-L [extracellular] → ADP [cytosol] + Phosphate [cytosol] + H+ [cytosol] + gly-glu-L [cytosol]. Dipeptide transport via ABC system (gly-glu), encoded by MMHOAN_10340 or MMHOAN_11025.
- H2O [cytosol] + ATP [cytosol] + Ala-Gln [extracellular] → ADP [cytosol] + Phosphate [cytosol] + H+ [cytosol] + Ala-Gln [cytosol]. oligopeptide-transporting ATPase (EC 3.6.3.23, 3.A.1.5.-), encoded by MMHOAN_10340 or MMHOAN_11025.
- H+ [extracellular] + Uracil [extracellular] ⇌ H+ [cytosol] + Uracil [cytosol]. Uracil permease (EC 2.A.40.-.-), encoded by MMHOAN_03840 or MMHOAN_05465 or MMHOAN_06770 or MMHOAN_05465.
- H2O [cytosol] + ATP [cytosol] + met-L-ala-L [extracellular] → ADP [cytosol] + Phosphate [cytosol] + H+ [cytosol] + met-L-ala-L [cytosol]. Dipeptide transport via ABC system (met-ala) (EC 3.A.1.5.-), encoded by MMHOAN_10340 or MMHOAN_11025.
- H2O [cytosol] + ATP [cytosol] + L-Valine [extracellular] → ADP [cytosol] + Phosphate [cytosol] + H+ [cytosol] + L-Valine [cytosol]. nonpolar-amino-acid-transporting ATPase (EC 3.6.3.22), encoded by MMHOAN_03175.
- H2O [cytosol] + ATP [cytosol] + gly-asn-L [extracellular] → ADP [cytosol] + Phosphate [cytosol] + H+ [cytosol] + gly-asn-L [cytosol]. Dipeptide transport via ABC system (gly-asn) (EC 3.A.1.5.-), encoded by MMHOAN_10340 or MMHOAN_11025.
- K+ [cytosol] → K+ [extracellular]. Potassium uptake (EC 1.A.1.-.-), encoded by MMHOAN_11105.
- H2O [cytosol] + ATP [cytosol] + Ala-His [extracellular] → ADP [cytosol] + Phosphate [cytosol] + H+ [cytosol] + Ala-His [cytosol]. oligopeptide-transporting ATPase (EC 3.6.3.23, 3.A.1.5.-), encoded by MMHOAN_10340 or MMHOAN_11025.
- L-Lysine [cytosol] + H+ [extracellular] → L-Lysine [extracellular] + H+ [cytosol]. L-lysine transport out via proton antiport reversible, encoded by MMHOAN_13830.
- H2O [cytosol] + ATP [cytosol] + D-Glucose [extracellular] → ADP [cytosol] + Phosphate [cytosol] + D-Glucose [cytosol] + H+ [cytosol]. D-Glucose-ABC transport (EC 7.5.2.-), encoded by MMHOAN_00205.
- H2O [cytosol] + ATP [cytosol] + Sucrose [extracellular] → ADP [cytosol] + Phosphate [cytosol] + H+ [cytosol] + Sucrose [cytosol]. ATP phosphohydrolase (disaccharide-importing) (EC 3.6.3.18), encoded by MMHOAN_11325 and MMHOAN_11330 and MMHOAN_11335.
- H2O [cytosol] + ATP [cytosol] + Ciliatine [extracellular] → ADP [cytosol] + Phosphate [cytosol] + H+ [cytosol] + Ciliatine [cytosol]. 2-Aminoethylphosphonate transport via ABC system, encoded by MMHOAN_02380 and MMHOAN_02375.
- H2O [cytosol] + ATP [cytosol] + Calomide [extracellular] → ADP [cytosol] + Phosphate [cytosol] + H+ [cytosol] + Calomide [cytosol]. Adenosylcobalamin transport via ABC system (periplasm) (EC 3.6.3.33), encoded by MMHOAN_07510.
- H2O [cytosol] + ATP [cytosol] + K+ [extracellular] → ADP [cytosol] + Phosphate [cytosol] + H+ [cytosol] + K+ [cytosol]. K(+)-importing ATPase (EC 3.6.3.10, 3.6.3.12, 7.2.2.d), encoded by MMHOAN_09435 and MMHOAN_09425 and MMHOAN_09430.
- H2O [cytosol] + ATP [cytosol] + Cbl [extracellular] → ADP [cytosol] + Phosphate [cytosol] + H+ [cytosol] + Cbl [cytosol]. Cob(1)alamin transport via ABC system (periplasm) (EC 3.6.3.33), encoded by MMHOAN_07510.
- H2O [cytosol] + ATP [cytosol] + Maltohexaose [extracellular] → ADP [cytosol] + Phosphate [cytosol] + H+ [cytosol] + Maltohexaose [cytosol]. maltohexaose transport via ABC system (periplasm), encoded by MMHOAN_00205 and (MMHOAN_10930 or MMHOAN_14115) and (MMHOAN_10925 or MMHOAN_14225).
- H+ [cytosol] + 2 Cl- [extracellular] ⇌ H+ [extracellular] + 2 Cl- [cytosol]. Chloride/proton antiport, encoded by MMHOAN_04540.
- Nicotinamide ribonucleotide [extracellular] ⇌ Nicotinamide ribonucleotide [cytosol]. NMN permease (periplasm), encoded by MMHOAN_03750.
- H2O [cytosol] + ATP [cytosol] + Hg2+ [cytosol] → ADP [cytosol] + Phosphate [cytosol] + H+ [cytosol] + Hg2+ [extracellular]. Mercury (Hg+2) ABC transporter (periplasm), encoded by MMHOAN_02770 or MMHOAN_02780 or MMHOAN_04450 or MMHOAN_10275.
- 2 H+ [cytosol] + 3 Na+ [cytosol] + 2 Reducedferredoxin [cytosol] + Methanophenazine [cytosol] ⇌ 2 H+ [extracellular] + 3 Na+ [extracellular] + 2 Oxidizedferredoxin [cytosol] + Dihydromethanophenazine [cytosol]. rxa45615_c, encoded by MMHOAN_08585 or MMHOAN_08590 or MMHOAN_08600 or MMHOAN_08580 or MMHOAN_08575 or MMHOAN_11765 or MMHOAN_08595.
- H2O [extracellular] ⇌ H2O [cytosol]. H2Ot5, no gene assigned.
- H+ [extracellular] + Tetrathionate [extracellular] ⇌ H+ [cytosol] + Tetrathionate [cytosol]. Tetrathionate transport in via proton symport, no gene assigned.
- Acetate [extracellular] + H+ [extracellular] ⇌ Acetate [cytosol] + H+ [cytosol]. acetate reversible transport via proton symport (EC 2.A.1.13.-), no gene assigned.
- H2O [cytosol] + ATP [cytosol] + fe3 [extracellular] → ADP [cytosol] + Phosphate [cytosol] + H+ [cytosol] + fe3 [cytosol]. ATP phosphohydrolase (ferric-ion-transporting) (EC 3.6.3.30, 7.2.2.e), no gene assigned.
- O2 [extracellular] → O2 [cytosol]. O2 transport via diffusion, no gene assigned.
- Methanol [extracellular] ⇌ Methanol [cytosol]. Methanol diffusion, no gene assigned.
- CO2 [extracellular] ⇌ CO2 [cytosol]. CO2 transporter via diffusion, no gene assigned.
- Ethanol [cytosol] ⇌ Ethanol [extracellular]. ethanol transport via diffusion (extracellular to periplasm), no gene assigned.
- n-Butanol [cytosol] ⇌ n-Butanol [extracellular]. TrnRxn_cpd03662, no gene assigned.
- Acetaldehyde [cytosol] ⇌ Acetaldehyde [extracellular]. acetaldehyde transport via diffusion (extracellular to periplasm), no gene assigned.
- H+ [extracellular] + D-Lactate [extracellular] ⇌ H+ [cytosol] + D-Lactate [cytosol]. D-lactate transport via proton symport (periplasm), no gene assigned.
- (R)-1,2-Propanediol [cytosol] ⇌ (R)-1,2-Propanediol [extracellular]. (R)-Propane-1,2-diol transport via diffusion (extracellular to periplasm), no gene assigned.
- H2S [cytosol] ⇌ H2S [extracellular]. h2s transport (periplasm), no gene assigned.
- Sulfite [cytosol] ⇌ Sulfite [extracellular]. sulfite transport via diffusion (extracellular to periplasm), no gene assigned.
- H2S2O3 [cytosol] ⇌ H2S2O3 [extracellular]. thiosulfate transport via diffusion (extracellular to periplasm), no gene assigned.
- H2O [cytosol] + ATP [cytosol] + Sulfate [extracellular] → ADP [cytosol] + Phosphate [cytosol] + Sulfate [cytosol] + H+ [cytosol]. sulfate-transporting ATPase (EC 3.6.3.25), no gene assigned.
- 4 Sulfate [cytosol] + 20 H+ [extracellular] + 7 Cytochrome c2+ [cytosol] → 10 H2O [cytosol] + Tetrathionate [cytosol] + 7 Cytochrome c3+ [cytosol]. Tetrathionate oxidase, cytochrome-c reducing, no gene assigned.
- H2O [cytosol] + ATP [cytosol] + Cu2+ [extracellular] → ADP [cytosol] + Phosphate [cytosol] + Cu2+ [cytosol] + H+ [cytosol]. Copper transport via ABC system, encoded by MMHOAN_02770 or MMHOAN_02780 or MMHOAN_04450 or MMHOAN_10275.
- H2O [cytosol] + ATP [cytosol] + Cu2+ [cytosol] → ADP [cytosol] + Phosphate [cytosol] + Cu2+ [extracellular] + H+ [cytosol]. Copper-transporting ATPase (EC 3.6.3.-, 3.6.3.4, 3.A.3.-.-), encoded by MMHOAN_02770 or MMHOAN_02780 or MMHOAN_04450 or MMHOAN_10275.
- H2O [cytosol] + ATP [cytosol] + Fe2+ [extracellular] → ADP [cytosol] + Phosphate [cytosol] + H+ [cytosol] + Fe2+ [cytosol]. iron (II) transport via ABC system, encoded by MMHOAN_04435.
- Fe2+ [cytosol] ⇌ Fe2+ [extracellular]. iron (II) transport via diffusion (extracellular to periplasm), encoded by MMHOAN_04435 or MMHOAN_04435 or MMHOAN_15280.
- H2O [cytosol] + ATP [cytosol] + Zn2+ [extracellular] → ADP [cytosol] + Phosphate [cytosol] + Zn2+ [cytosol] + H+ [cytosol]. zinc transport via ABC system (EC 3.A.1.15.-, 7.2.2.s), encoded by MMHOAN_10685 and MMHOAN_10675 and MMHOAN_10680.
- H2O [cytosol] + ATP [cytosol] + Zn2+ [cytosol] ⇌ ADP [cytosol] + Phosphate [cytosol] + Zn2+ [extracellular] + H+ [cytosol]. Zn2+-exporting ATPase (EC 3.6.3.5, 7.2.2.j), encoded by MMHOAN_11505.
- Zn2+ [extracellular] + H+ [extracellular] → Zn2+ [cytosol] + H+ [cytosol]. Zn2+:proton symport, encoded by MMHOAN_10210.
- H2O [cytosol] + ATP [cytosol] + Co2+ [extracellular] → ADP [cytosol] + Phosphate [cytosol] + H+ [cytosol] + Co2+ [cytosol]. Cobalt-ABC transport, encoded by MMHOAN_10445 and MMHOAN_10435 and MMHOAN_10450 and MMHOAN_10440.
- Co2+ [cytosol] ⇌ Co2+ [extracellular]. cobalt (Co+2) transport via diffusion (extracellular to periplasm), encoded by MMHOAN_03800.
- H2O [cytosol] + ATP [cytosol] + D-Ribose [extracellular] → ADP [cytosol] + Phosphate [cytosol] + H+ [cytosol] + D-Ribose [cytosol]. monosaccharide-transporting ATPase (EC 3.6.3.17), encoded by MMHOAN_00760 and MMHOAN_03055 and MMHOAN_00765 and MMHOAN_00770 and MMHOAN_00755.
- H2O [cytosol] + ATP [cytosol] + D-Ribose [cytosol] → ADP [cytosol] + Phosphate [cytosol] + H+ [cytosol] + D-Ribose [extracellular]. D-ribose transport out via ABC system (EC 3.A.1.2.-), encoded by MMHOAN_03055.

Genes: MMHOAN_02885, MMHOAN_02930, MMHOAN_05755, MMHOAN_00065, MMHOAN_00070, MMHOAN_02770, MMHOAN_02780, MMHOAN_04450, MMHOAN_10275, MMHOAN_10340, MMHOAN_11025, MMHOAN_10825, MMHOAN_12205, MMHOAN_01465, MMHOAN_05865, MMHOAN_11505, MMHOAN_09885, MMHOAN_09890, MMHOAN_00165, MMHOAN_00720, MMHOAN_03810, MMHOAN_03175, MMHOAN_11315, MMHOAN_09600, MMHOAN_10470, MMHOAN_11020, MMHOAN_04435, MMHOAN_10235, MMHOAN_10240, MMHOAN_03315, MMHOAN_03325, MMHOAN_03330, MMHOAN_03320, MMHOAN_00300, MMHOAN_00790, MMHOAN_00840, MMHOAN_02010, MMHOAN_02375, MMHOAN_02430, MMHOAN_02570, MMHOAN_02605, MMHOAN_03645, MMHOAN_04215, MMHOAN_04315, MMHOAN_04645, MMHOAN_04840, MMHOAN_04870, MMHOAN_05140, MMHOAN_05145, MMHOAN_06510, MMHOAN_06515, MMHOAN_08240, MMHOAN_09530, MMHOAN_09550, MMHOAN_09775, MMHOAN_09805, MMHOAN_11385, MMHOAN_11445, MMHOAN_11910, MMHOAN_12025, MMHOAN_13035, MMHOAN_13905, MMHOAN_14100, MMHOAN_14105, MMHOAN_14735, MMHOAN_00060, MMHOAN_09515, MMHOAN_10685, MMHOAN_10675, MMHOAN_10680, MMHOAN_03830, MMHOAN_12395, MMHOAN_02755, MMHOAN_14935, MMHOAN_06245, MMHOAN_06250, MMHOAN_06255, MMHOAN_10555, MMHOAN_00575, MMHOAN_15205, MMHOAN_05680, MMHOAN_05660, MMHOAN_05670, MMHOAN_05675, MMHOAN_10205, MMHOAN_12145, MMHOAN_10345, MMHOAN_11005, MMHOAN_11010, MMHOAN_03840, MMHOAN_06770, MMHOAN_10265, MMHOAN_02360, MMHOAN_00835, MMHOAN_00205, MMHOAN_10930, MMHOAN_14115, MMHOAN_10925, MMHOAN_14225, MMHOAN_01440, MMHOAN_13310, MMHOAN_01450, MMHOAN_13300, MMHOAN_01430, MMHOAN_13315, MMHOAN_01445, MMHOAN_13305, MMHOAN_03055, MMHOAN_10935, MMHOAN_01075, MMHOAN_14120, MMHOAN_00160, MMHOAN_01080, MMHOAN_09260, MMHOAN_12620, MMHOAN_13020, MMHOAN_11270, MMHOAN_11610, MMHOAN_10445, MMHOAN_10435, MMHOAN_10450, MMHOAN_10440, MMHOAN_15160, MMHOAN_14615, MMHOAN_09370, MMHOAN_05225, MMHOAN_05860, MMHOAN_12955, MMHOAN_03310, MMHOAN_10780, MMHOAN_00760, MMHOAN_00765, MMHOAN_00770, MMHOAN_00755, MMHOAN_04360, MMHOAN_07060, MMHOAN_03800, MMHOAN_13260, MMHOAN_07510, MMHOAN_05465, MMHOAN_11105, MMHOAN_07335, MMHOAN_14400, MMHOAN_07350, MMHOAN_14410, MMHOAN_14405, MMHOAN_07345, MMHOAN_13830, MMHOAN_11325, MMHOAN_11330, MMHOAN_11335, MMHOAN_02380, MMHOAN_15280, MMHOAN_09435, MMHOAN_09425, MMHOAN_09430, MMHOAN_04540, MMHOAN_03750, MMHOAN_10210, MMHOAN_08585, MMHOAN_08590, MMHOAN_08600, MMHOAN_08580, MMHOAN_08575, MMHOAN_11765, MMHOAN_08595

Subsystem: Transport